EMBL GEMs Actinomyces gerencseriae DSM 6844: Aromatic Compound degradation
Organism: Actinomyces gerencseriae DSM 6844
7 reactions.
The model file names no subsystems; reactions are grouped by the subsystem or pathway that their identifiers have in BiGG, VMH, KEGG or MetaCyc, so a group may be only a fragment of its pathway.

reaction | equation | compartment | EC | gene rule | PMID
Benzylsuccinyl-CoA dehydrogenase | FADH2 + E-Phenylitaconyl-CoA => FAD + Benzylsuccinyl-CoA | cytosol | - | - | -
Benzylsuccinate CoA-transferase | Succinyl-CoA + Benzylsuccinate <=> Succinate + Benzylsuccinyl-CoA | cytosol | 2.8.3.15 | - | -
Benzylsuccinate synthase | Fumarate + Toluene <=> Benzylsuccinate | cytosol | 4.1.99.11 | - | -
P-cresol transport vis diffusion (extra-organism to periplasm) | P-Cresol [periplasm] <=> P-Cresol [extracellular space] | several | - | - | -
P-cresol methylhydroxylase (membrane bound, enzyme) | H2O + P-Cresol + 2 Periplasmic cytochromes c type oxidized => 2 H+ + 4-Hydroxy-benzyl alcohol + 2 Periplasmic cytochromes c type - reduced | periplasm | - | - | -
Phenylitaconyl-CoA hydratase | H2O + E-Phenylitaconyl-CoA <=> (Hydroxymethylphenyl)succinyl-CoA | cytosol | 4.2.1.- | - | -
2-[hydroxy(phenyl)methyl]-succinyl-CoA dehydrogenase | NAD+ + (Hydroxymethylphenyl)succinyl-CoA <=> H+ + NADH + O-Succinylbenzoyl-CoA | cytosol | - | - | -